One subsystem of ML_bin_33_pep (JianfengLiu1/Biohydrogen_GEMs_iMeta), a genome-scale metabolic model of an organism or community that the file does not name: 15 reactions and 7 genes.
The model file names no subsystems; reactions are grouped by the subsystem or pathway that their identifiers have in BiGG, VMH, KEGG or MetaCyc, so a group may be only a fragment of its pathway.

reaction | equation | compartment | EC | gene rule | PMID
Iron (Fe+2) transport out via proton antiport (periplasm) | Fe2+ [cytosol] + H+ [periplasm] → Fe2+ [periplasm] + H+ [cytosol] | several | - | ML_bin_33_GM001537 | -
Ferroxidase | 4 Fe2+ + 4 H+ + O2 → 4 Iron (Fe3+) + 2 H2O | periplasm | 1.16.3.1 | - | -
Hydrogen sulfide oxidation | Hydrogen sulfide + 2 O2 → 2 H+ + Sulfate | cytosol | - | none (spontaneous) | -
Ammonia reversible transport (periplasm) | Ammonium [periplasm] ⇌ Ammonium [cytosol] | several | - | ML_bin_33_GM002016 (can also be spontaneous) | -
O2 transport via diffusion (periplasm) | O2 [periplasm] ⇌ O2 [cytosol] | several | - | none (spontaneous) | -
Phosphate reversible transport via symport (periplasm) | H+ [periplasm] + Phosphate [periplasm] → H+ [cytosol] + Phosphate [cytosol] | several | - | ML_bin_33_GM000861 | -
Zinc (Zn+2) transport out via proton antiport (periplasm) | H+ [periplasm] + Zinc [cytosol] → H+ [cytosol] + Zinc [periplasm] | several | - | ML_bin_33_GM001537 | -
Cadmium (Cd+2) transport out via proton antiport (periplasm) | Cadmium [cytosol] + H+ [periplasm] → Cadmium [periplasm] + H+ [cytosol] | several | - | ML_bin_33_GM001537 | -
Cadmium (+2) transport in via permease (no H+) | Cadmium [periplasm] → Cadmium [cytosol] | several | - | - | -
Cobalt (Co+2) transport out via proton antiport (periplasm) | Co2+ [cytosol] + H+ [periplasm] → Co2+ [periplasm] + H+ [cytosol] | several | - | ML_bin_33_GM001537 | -
Cobalt transport in via permease (no H+) | Co2+ [periplasm] → Co2+ [cytosol] | several | - | - | -
Potassium transport in via proton symport (periplasm) | H+ [periplasm] + Potassium [periplasm] → H+ [cytosol] + Potassium [cytosol] | several | - | ML_bin_33_GM000792 or ML_bin_33_GM000818 or (ML_bin_33_GM000792 and ML_bin_33_GM000793) | -
Potassium transport out via proton antiport (periplasm) | H+ [periplasm] + Potassium [cytosol] → H+ [cytosol] + Potassium [periplasm] | several | - | ML_bin_33_GM000361 | -
Nickle (Ni+2) transport out via proton antiport (periplasm) | H+ [periplasm] + Nickel [cytosol] → H+ [cytosol] + Nickel [periplasm] | several | - | ML_bin_33_GM001537 | -
Nickel (+2) transport in via permease (no H+) | Nickel [periplasm] → Nickel [cytosol] | several | - | - | -

Subsystem: Inorganic Ion Transport and Metabolism